A KEGG organism pathway
Organism: Sphingobacterium sp. ML3W (Prokaryotes > Bacteria > Bacteroidota > Sphingobacterium)
Derived from the reference map by orthology, which does not show that the pathway is active here.

Reaction sequence 1 (genes listed for only part of it):
(1) Sulfate => Adenylyl sulfate. ATP + Sulfate <=> Diphosphate + Adenylyl sulfate (R00529, EC 2.7.7.4). Catalysed by sulfate adenylyltransferase subunit 1: KO02_11950; sulfate adenylyltransferase subunit 2: KO02_11955.
(2) Adenylyl sulfate => 3'-Phosphoadenylyl sulfate. Reaction R00509. No gene is listed for this step.
(3) 3'-Phosphoadenylyl sulfate => Sulfite. Thioredoxin + 3'-Phosphoadenylyl sulfate <=> Thioredoxin disulfide + Sulfite + Adenosine 3',5'-bisphosphate (R02021, EC 1.8.4.8). Catalysed by phosphoadenosine phosphosulfate reductase: KO02_11960.
(4) Sulfite => Hydrogen sulfide. Hydrogen sulfide + 3 NADP+ + 3 H2O <=> Sulfite + 3 NADPH + 3 H+ (R00858, EC 1.8.1.2). Catalysed by sulfite reductase (NADPH) flavoprotein alpha-component: KO02_05390. Alternatively: Hydrogen sulfide + 6 Oxidized ferredoxin + 3 H2O <=> Sulfite + 6 Reduced ferredoxin + 6 H+ (R00859, EC 1.8.7.1). Catalysed by sulfite reductase (ferredoxin): KO02_11975.

Further reactions:
- Thiosulfate => Tetrathionate. 2 Thiosulfate + 2 Ferricytochrome c <=> Tetrathionate + 2 Ferrocytochrome c (R00029, EC 1.8.2.2). Catalysed by thiosulfate dehydrogenase: KO02_19600.
- Hydrogen sulfide => L-Cysteine. O-Acetyl-L-serine + Hydrogen sulfide <=> L-Cysteine + Acetate (R00897, EC 2.5.1.47). Catalysed by cysteine synthase: KO02_07960.

Name of this pathway: Sulfur cycle - Sphingobacterium sp. ML3W
KEGG pathway sht01320
Class: Pathway map

Sulfur is one of the six most common chemical elements CHNOPS that constitute living organisms. This map shows a biogeochemical cycle of sulfur compounds and how different microorganisms are responsible for chemical transformations under different environments including atmospheric, hydrospheric and lithospheric environments. Details of chemical reactions and responsible enzymes are shown in map00920 for Sulfur metabolism. Here chemical transformations are represented by KEGG modules, including sulfur reduction from elemental sulfur to hydrogen sulfide by sulfur-reducing bacteria and archaea, sulfide oxidation from hydrogen sulfide to elemental sulfur by sulfur-oxidizing phototrophs, sulfur oxidataion from thiosulfate to sulfate by sulfur-oxidizing chemotrophs, dissimilatory sulfate reduction by sulfate-reducing bacteria and archaea, and assimilatory sulfate reduction by both prokaryotes and eukaryotes excluding animals.

Modules complete in this genome:
- Cysteine biosynthesis, serine => cysteine (M00021)
